Vitamin B6 metabolism in Lactobacillus reuteri MM4-1A
Subsystem of AGORA 1.03 Lactobacillus reuteri MM4-1A, a genome-scale metabolic model of Lactobacillus reuteri MM4-1A. It holds 3 reactions and 1 gene.

reaction | equation | compartment | EC | gene rule | PMID
AMOPBHL: 4-hydroxythreonine-4-phosphate dehydrogenase | 2-Amino-3-oxo-4-phosphonooxybutyrate + H+ => 3-Amino-2-oxopropyl phosphate + CO2 | cytosol | - | - | -
E4PD: Erythrose 4-phosphate dehydrogenase | D-Erythrose 4-phosphate + H2O + NAD+ <=> 4-Phospho-D-erythronate + 2 H+ + NADH | cytosol | 1.2.1.72 | 548485.3.peg.564 | -
PLPS: Pyridoxine biosynthesis glutamine amidotransferase | Glyceraldehyde 3-phosphate + L-glutamine + D-ribulose 5-phosphate(2-) => L-glutamate(1-) + 3 H2O + H+ + phosphate + Pyridoxal 5-phosphate | cytosol | - | - | -